Transport in an organism or community that the file does not name
Subsystem of Skeletal Muscle ['T3(81459)'] (ACabbia/tissueModels-distance), a genome-scale metabolic model of an organism or community that the file does not name. It holds 52 reactions and 21 genes.
The model file names no subsystems; reactions are grouped by the subsystem or pathway that their identifiers have in BiGG, VMH, KEGG or MetaCyc, so a group may be only a fragment of its pathway.

reaction | equation | compartment | EC | gene rule | PMID
L-arabinitol transport via passive diffusion | L-arabinitol [cytoplasm] -> L-arabinitol [extracellular space] | several | - | - | -
L-arginine transport via diffusion (extracellular to cytosol) | L-argininium(1+) [extracellular space] -> L-argininium(1+) [cytoplasm] | several | - | HGNC:11057 or HGNC:11060 or HGNC:11061 or HGNC:14679 | -
CoA transporter | coenzyme A(4-) [cytoplasm] <-> coenzyme A(4-) [mitochondrion] | several | - | HGNC:10986 | -
formate mitochondrial transport | formate [mitochondrion] <-> formate [cytoplasm] | several | - | - | -
fatty acid transport via diffusion | palmitoleate [extracellular space] <-> palmitoleate [cytoplasm] | several | - | HGNC:10996 | -
Isoleucine mitochondrial transport | L-isoleucine [cytoplasm] <-> L-isoleucine [mitochondrion] | several | - | - | -
L-lysine transport via diffusion (extracellular to cytosol) | L-lysinium(1+) [extracellular space] -> L-lysinium(1+) [cytoplasm] | several | - | HGNC:11057 or HGNC:11060 or HGNC:11061 or HGNC:14679 | -
ornithine transport via diffusion (extracellular to cytosol) | ornithine [extracellular space] -> ornithine [cytoplasm] | several | - | HGNC:11057 or HGNC:11060 or HGNC:11061 | -
Mitochondrial Carrier (MC) TCDB:2.A.29.2.2 | fumarate(2-) [cytoplasm] + succinate(2-) [mitochondrion] <-> fumarate(2-) [mitochondrion] + succinate(2-) [cytoplasm] | several | - | - | -
transport of succinate by diffusion | succinate(2-) [peroxisome] <-> succinate(2-) [cytoplasm] | several | - | - | -
Free diffusion | ammonium [cytoplasm] <-> ammonium [mitochondrion] | several | - | - | -
Mitochondrial Carrier (MC) TCDB:2.A.29.7.2 | isocitrate(3-) [mitochondrion] + (S)-malate(2-) [cytoplasm] <-> isocitrate(3-) [cytoplasm] + (S)-malate(2-) [mitochondrion] | several | - | HGNC:10979 | -
folate transport by folate receptors | folic acid [extracellular space] -> folic acid [cytoplasm] | several | - | HGNC:3791 or HGNC:3793 or HGNC:3795 | -
folate transport via anion exchange | folic acid [extracellular space] + hydroxide ion [cytoplasm] <-> folic acid [cytoplasm] + hydroxide ion [extracellular space] | several | - | - | -
5-methyltetrahydrofolate transport via anion exchange | 5-methyltetrahydrofolate(2-) [extracellular space] + hydroxide ion [cytoplasm] <-> 5-methyltetrahydrofolate(2-) [cytoplasm] + hydroxide ion [extracellular space] | several | - | - | -
Postulated transport reaction | propionyl-CoA(4-) [cytoplasm] <-> propionyl-CoA(4-) [mitochondrion] | several | - | - | -
Utilized transport | glutathionate(1-) [cytoplasm] -> glutathionate(1-) [extracellular space] | several | - | - | -
Major Facilitator(MFS) TCDB:2.A.1.4.5 | D-glucopyranose 6-phosphate(2-) [cytoplasm] + phosphate [endoplasmic reticulum] -> D-glucopyranose 6-phosphate(2-) [endoplasmic reticulum] + phosphate [cytoplasm] | several | - | HGNC:4061 | -
transport of palmitoylcoa into peroxisomes | ATP(4-) [cytoplasm] + H2O [cytoplasm] + palmitoyl-CoA(4-) [cytoplasm] -> ADP(3-) [cytoplasm] + H+ [cytoplasm] + phosphate [cytoplasm] + palmitoyl-CoA(4-) [peroxisome] | several | - | HGNC:61 | -
transport of acetylcarnitine from peroxisomes to cytosol | O-acetyl-L-carnitine [peroxisome] <-> O-acetyl-L-carnitine [cytoplasm] | several | - | HGNC:1421 | -
Mitochondrial Carrier (MC) TCDB:2.A.29.8.3 | O-acetyl-L-carnitine [cytoplasm] + (R)-carnitine [mitochondrion] -> O-acetyl-L-carnitine [mitochondrion] + (R)-carnitine [cytoplasm] | several | - | HGNC:1421 | -
Facilitated diffusion | (R)-carnitine [cytoplasm] + O-palmitoleoylcarnitine [mitochondrion] <-> (R)-carnitine [mitochondrion] + O-palmitoleoylcarnitine [cytoplasm] | several | - | - | -
Mitochondrial Carrier (MC) TCDB:2.A.29.8.3 | (R)-carnitine [mitochondrion] + (R)-oleoylcarnitine [cytoplasm] -> (R)-carnitine [cytoplasm] + (R)-oleoylcarnitine [mitochondrion] | several | - | HGNC:1421 | -
reversible transport of  L-Carnitine in peroxisome | (R)-carnitine [cytoplasm] <-> (R)-carnitine [peroxisome] | several | - | - | -
transport of hexadecanedioc acid by diffusion | hexadecanedioic acid [cytoplasm] <-> hexadecanedioic acid [endoplasmic reticulum] | several | - | - | -
uptake of vaccenic acid by cells | ATP(4-) [cytoplasm] + coenzyme A(4-) [cytoplasm] + trans-vaccenate [extracellular space] -> AMP(2-) [cytoplasm] + (11E)-octadecenoyl-CoA(4-) [cytoplasm] + diphosphate(3-) [cytoplasm] | several | - | HGNC:10995 or HGNC:10996 or HGNC:10997 or HGNC:10998 or HGNC:11000 | -
transport of palmitoyl coA into the enterocytes | palmitoyl-CoA(4-) [cytoplasm] <-> palmitoyl-CoA(4-) [endoplasmic reticulum] | several | - | HGNC:3555 | -
TAGHSTDe | triglyceride [cytoplasm] -> triglyceride [extracellular space] | several | - | - | -
transport of DHAP into cytosol | glycerone phosphate(2-) [mitochondrion] -> glycerone phosphate(2-) [cytoplasm] | several | - | - | -
transport of ferrous iron into blood | iron(3+) [cytoplasm] -> iron(3+) [extracellular space] | several | - | HGNC:10909 | -
glycerol-3-phopshate transport, cytoplasm | sn-glycerol 3-phosphate(2-) [mitochondrion] <-> sn-glycerol 3-phosphate(2-) [cytoplasm] | several | - | - | -
glycerol 3-phosphate transport | sn-glycerol 3-phosphate(2-) [extracellular space] <-> sn-glycerol 3-phosphate(2-) [cytoplasm] | several | - | - | -
difussion of glycerol accross the brush border membrane | glycerol [extracellular space] <-> glycerol [cytoplasm] | several | - | - | -
release of heme into the blood | ferroheme b [cytoplasm] -> ferroheme b [extracellular space] | several | - | - | -
diffusion of putriscine into the endothelial cells | 1,4-butanediammonium [extracellular space] <-> 1,4-butanediammonium [cytoplasm] | several | - | - | -
SPMTDe | spermidine(3+) [extracellular space] <-> spermidine(3+) [cytoplasm] | several | - | - | -
Transport of 3-methyl-2-oxopentanoate | 3-methyl-2-oxovalerate [extracellular space] <-> 3-methyl-2-oxovalerate [cytoplasm] | several | - | - | -
dCMP transport | dCMP(2-) [extracellular space] <-> dCMP(2-) [cytoplasm] | several | - | - | -
arachidate transport | arachidate [extracellular space] + ATP(4-) [cytoplasm] + coenzyme A(4-) [cytoplasm] -> AMP(2-) [cytoplasm] + icosanoyl-CoA [cytoplasm] + diphosphate(3-) [cytoplasm] | several | - | HGNC:10995 or HGNC:10996 or HGNC:10997 or HGNC:10998 | -
cysteine transport by SNAT4 | L-cysteine [extracellular space] + sodium(1+) [extracellular space] <-> L-cysteine [cytoplasm] + sodium(1+) [cytoplasm] | several | - | HGNC:14679 | -
methionine transport by B0AT2 | L-methionine [extracellular space] + sodium(1+) [extracellular space] <-> L-methionine [cytoplasm] + sodium(1+) [cytoplasm] | several | - | HGNC:14679 | -
hexadecanoate transport by FAT | palmitate [extracellular space] -> palmitate [cytoplasm] | several | - | HGNC:1663 or HGNC:4433 | -
lignocerate transport by FAT | lignocerate [extracellular space] -> lignocerate [cytoplasm] | several | - | HGNC:1663 or HGNC:4433 | -
octadecanoate tranport by FAT | stearate [extracellular space] -> stearate [cytoplasm] | several | - | HGNC:1663 or HGNC:4433 | -
stearate transport | ATP(4-) [cytoplasm] + coenzyme A(4-) [cytoplasm] + stearate [extracellular space] -> AMP(2-) [cytoplasm] + diphosphate(3-) [cytoplasm] + stearoyl-CoA(4-) [cytoplasm] | several | - | HGNC:10995 or HGNC:10996 or HGNC:10997 or HGNC:10998 or HGNC:11000 | -
octadecenoate transport | ATP(4-) [cytoplasm] + coenzyme A(4-) [cytoplasm] + oleate [extracellular space] -> AMP(2-) [cytoplasm] + oleoyl-CoA(4-) [cytoplasm] + diphosphate(3-) [cytoplasm] | several | - | HGNC:10995 or HGNC:10998 | -
myristate transport | ATP(4-) [cytoplasm] + coenzyme A(4-) [cytoplasm] + myristate [extracellular space] -> AMP(2-) [cytoplasm] + diphosphate(3-) [cytoplasm] + myristoyl-CoA(4-) [cytoplasm] | several | - | HGNC:10996 or HGNC:10997 or HGNC:10998 | -
H2O2itr | hydrogen peroxide [endoplasmic reticulum] <-> hydrogen peroxide [cytoplasm] | several | - | - | -
hexanoate transport via diffusion | hexanoate [extracellular space] <-> hexanoate [cytoplasm] | several | - | - | -
C160 transport into the mitochondria | O-hexanoylcarnitine [cytoplasm] -> O-hexanoylcarnitine [mitochondrion] | several | - | HGNC:1421 | -
C160 transport into the mitochondria | O-decanoylcarnitine [cytoplasm] -> O-decanoylcarnitine [mitochondrion] | several | - | HGNC:1421 | -
transport into the mitochondria (carnitine) | O-lauroyl-L-carnitine [cytoplasm] -> O-lauroyl-L-carnitine [mitochondrion] | several | - | HGNC:1421 | -

Genes: HGNC:11057, HGNC:11060, HGNC:11061, HGNC:14679, HGNC:10986, HGNC:10996, HGNC:10979, HGNC:3791, HGNC:3793, HGNC:3795, HGNC:1421, HGNC:4061, HGNC:61, HGNC:10995, HGNC:10997, HGNC:10998, HGNC:11000, HGNC:3555, HGNC:10909, HGNC:1663, HGNC:4433